Pyruvate Metabolism in an organism or community that the file does not name
Subsystem of 135 (SBRG/bigg_models), a genome-scale metabolic model of an organism or community that the file does not name. It holds 11 reactions and 37 genes.

1. Acetate kinase, EC 2.7.2.1, 2.7.2.15
   ATP + Acetate <-> Acetyl phosphate + ADP  (cytosol)
   Genes: ECIAI1_3264 or ECIAI1_2371 or ECIAI1_1922

2. Phosphotransacetylase, EC 2.3.1.8
   Phosphate + Acetyl-CoA <-> CoA + Acetyl phosphate  (cytosol)
   Genes: ECIAI1_2372 or ECIAI1_2506

3. Acetyl-CoA synthetase, EC 6.2.1.1
   CoA + ATP + Acetate -> AMP + Acetyl-CoA + Diphosphate  (cytosol)
   Genes: ECIAI1_4302

4. Acetaldehyde dehydrogenase (acetylating), EC 1.2.1.10
   Acetaldehyde + CoA + NAD+ <-> NADH + H+ + Acetyl-CoA  (cytosol)
   Genes: ECIAI1_0352 or ECIAI1_1259

5. Pyruvate synthase
   Pyruvate + CoA + 2 flavodoxin semi oxidized <-> H+ + CO2 + 2 Flavodoxin reduced + Acetyl-CoA  (cytosol)
   Genes: (ECIAI1_0663 and ECIAI1_1377) or (ECIAI1_3014 and ECIAI1_1377)

6. Alcohol dehydrogenase (ethanol), EC 1.1.1.1, 1.1.1.71
   NAD+ + Ethanol <-> Acetaldehyde + H+ + NADH  (cytosol)
   Genes: ECIAI1_1482 or ECIAI1_1259 or ECIAI1_0357

7. D-lactate dehydrogenase, EC 1.1.1.28
   NAD+ + D-Lactate <-> Pyruvate + H+ + NADH  (cytosol)
   Genes: ECIAI1_2211 or ECIAI1_1380

8. Pyruvate formate lyase, EC 2.3.1.54
   Pyruvate + CoA -> Formate + Acetyl-CoA  (cytosol)
   Genes: (ECIAI1_0942 and ECIAI1_3263) or (ECIAI1_0942 and ECIAI1_3263) or (ECIAI1_4159 and ECIAI1_4160) or ((ECIAI1_0942 and ECIAI1_3263) and ECIAI1_2696)

9. Formate-hydrogen lyase
   Formate + H+ -> CO2 + H2  (cytosol)
   Genes: (ECIAI1_4313 and (ECIAI1_2532 and ECIAI1_2533 and ECIAI1_2534 and ECIAI1_2535 and ECIAI1_2536 and ECIAI1_2537 and ECIAI1_2538 and ECIAI1_2539 and ECIAI1_2540 and ECIAI1_2541)) or (ECIAI1_4313 and (ECIAI1_2813 and ECIAI1_2814 and ECIAI1_2538 and ECIAI1_2816 and ECIAI1_2817 and ECIAI1_2818)) Closed in the default model.

10. Pyruvate flavodoxin oxidoreductase, EC 1.2.7.-, 1.2.7.1
   CoA + Pyruvate + H+ + flavodoxin-oxidized -> flavodoxin-reduced + CO2 + Acetyl-CoA  (cytosol)
   Genes: (ECIAI1_0663 and ECIAI1_1377) or (ECIAI1_3014 and ECIAI1_1377)

11. Oxaloacetate decarboxylase, EC 1.1.1.38, 1.1.1.40, 4.1.1.3
   Oxaloacetate + H+ -> CO2 + Pyruvate  (cytosol)
   Genes: ECIAI1_1923

Genes: ECIAI1_0352, ECIAI1_1259, ECIAI1_3264, ECIAI1_2371, ECIAI1_1922, ECIAI1_4302, ECIAI1_1482, ECIAI1_0357, ECIAI1_4313, ECIAI1_2532, ECIAI1_2533, ECIAI1_2534, ECIAI1_2535, ECIAI1_2536, ECIAI1_2537, ECIAI1_2538, ECIAI1_2539, ECIAI1_2540, ECIAI1_2541, ECIAI1_2813, ECIAI1_2814, ECIAI1_2816, ECIAI1_2817, ECIAI1_2818, ECIAI1_2211, ECIAI1_1380, ECIAI1_1923, ECIAI1_0942, ECIAI1_3263, ECIAI1_4159, ECIAI1_4160, ECIAI1_2696, ECIAI1_0663, ECIAI1_1377, ECIAI1_3014, ECIAI1_2372, ECIAI1_2506